AGORA2 Enterococcus faecium UAA911: Alanine and aspartate metabolism
Organism: Enterococcus faecium UAA911
6 reactions and 8 genes.

reaction | equation | compartment | EC | gene rule | PMID
Alanine Racemase | L-alanine ⇌ D-alanine | cytosol | 5.1.1.1 | 1157478.3.196.peg | -
D-alanine--D-alanine ligase (EC 6.3.2.4) | 2 D-alanine + ATP → ADP + D-Alanyl-D-alanine + proton + hydrogenphosphate | cytosol | 6.3.2.4 | - | -
Argininosuccinate Lyase | N(omega)-(L-Arginino)succinate ⇌ L-arginine + Fumarate | cytosol | 4.3.2.1 | 1157478.3.1794_25.peg | -
Asparagine Synthase (Glutamine-Hydrolysing) | L-aspartate + ATP + L-glutamine + Water → AMP + L-asparagine + L-glutamate + proton + Diphosphate | cytosol | 6.3.5.4 | 1157478.3.2303_11.peg | -
L-Asparagine Amidohydrolase / Cyanoamino Acid Metabolism / Nitrogen Metabolism Ec:3.5.1.1 Ec:3.5.1.38 | L-asparagine + Water → L-aspartate + Ammonium | cytosol | 3.5.1.38 | 1157478.3.2737_15.peg | -
Aspartate Transaminase | 2-Oxoglutarate + L-aspartate ⇌ L-glutamate + Oxaloacetate | cytosol | 2.6.1.1 | 1157478.3.1385.peg or 1157478.3.2462.peg or 1157478.3.2626.peg or 1157478.3.493.peg | -

Genes: 1157478.3.196.peg, 1157478.3.1794_25.peg, 1157478.3.2303_11.peg, 1157478.3.1385.peg, 1157478.3.2462.peg, 1157478.3.2626.peg, 1157478.3.493.peg, 1157478.3.2737_15.peg